A KEGG organism pathway
Organism: Serratia fonticola DSM 4576 (Prokaryotes > Bacteria > Enterobacteria > Serratia)
The steps and any description are KEGG's general ones. This genome's genes are matched to them by orthology.

Reactions:
Geraniol => Geranial. Geraniol + NADP+ <=> Geranial + NADPH + H+ (R03581, EC 1.1.1.183). Catalysed by alcohol/geraniol dehydrogenase (NADP+): WN53_04090.
7-Methyl-3-oxo-6-octenoyl-CoA => 5-Methylhex-4-enoyl-CoA. 7-Methyl-3-oxo-6-octenoyl-CoA + CoA <=> 5-Methylhex-4-enoyl-CoA + Acetyl-CoA (R08091, EC 2.3.1.16). Catalysed by acetyl-CoA acyltransferase: fadA (WN53_09775), WN53_26155.
(2E)-5-Methylhexa-2,4-dienoyl-CoA => 3-Hydroxy-5-methylhex-4-enoyl-CoA. (2E)-5-Methylhexa-2,4-dienoyl-CoA + H2O <=> 3-Hydroxy-5-methylhex-4-enoyl-CoA (R08093, EC 4.2.1.17). Catalysed by enoyl-CoA hydratase: WN53_24230; 3-hydroxyacyl-CoA dehydrogenase / enoyl-CoA hydratase / 3-hydroxybutyryl-CoA epimerase: fadJ (WN53_26150); 3-hydroxyacyl-CoA dehydrogenase / enoyl-CoA hydratase / 3-hydroxybutyryl-CoA epimerase / enoyl-CoA isomerase: fadB (WN53_09780).
3-Hydroxy-5-methylhex-4-enoyl-CoA => 5-Methyl-3-oxo-4-hexenoyl-CoA. 3-Hydroxy-5-methylhex-4-enoyl-CoA + NAD+ <=> 5-Methyl-3-oxo-4-hexenoyl-CoA + NADH + H+ (R08094, EC 1.1.1.35). Catalysed by 3-hydroxyacyl-CoA dehydrogenase / enoyl-CoA hydratase / 3-hydroxybutyryl-CoA epimerase: fadJ; 3-hydroxyacyl-CoA dehydrogenase / enoyl-CoA hydratase / 3-hydroxybutyryl-CoA epimerase / enoyl-CoA isomerase: fadB.
5-Methyl-3-oxo-4-hexenoyl-CoA => 3-Methylcrotonyl-CoA. 5-Methyl-3-oxo-4-hexenoyl-CoA + CoA <=> 3-Methylcrotonyl-CoA + Acetyl-CoA (R08095, EC 2.3.1.16). Catalysed by acetyl-CoA acyltransferase: fadA, WN53_26155.
cis-2-Methyl-5-isopropylhexa-2,5-dienoyl-CoA => 3-Hydroxy-2,6-dimethyl-5-methylene-heptanoyl-CoA. cis-2-Methyl-5-isopropylhexa-2,5-dienoyl-CoA + H2O <=> 3-Hydroxy-2,6-dimethyl-5-methylene-heptanoyl-CoA (R06411, EC 4.2.1.17). Catalysed by enoyl-CoA hydratase: WN53_24230; 3-hydroxyacyl-CoA dehydrogenase / enoyl-CoA hydratase / 3-hydroxybutyryl-CoA epimerase: fadJ; 3-hydroxyacyl-CoA dehydrogenase / enoyl-CoA hydratase / 3-hydroxybutyryl-CoA epimerase / enoyl-CoA isomerase: fadB.
trans-2-Methyl-5-isopropylhexa-2,5-dienoyl-CoA => 3-Hydroxy-2,6-dimethyl-5-methylene-heptanoyl-CoA. trans-2-Methyl-5-isopropylhexa-2,5-dienoyl-CoA + H2O <=> 3-Hydroxy-2,6-dimethyl-5-methylene-heptanoyl-CoA (R06412, EC 4.2.1.17). Catalysed by enoyl-CoA hydratase: WN53_24230; 3-hydroxyacyl-CoA dehydrogenase / enoyl-CoA hydratase / 3-hydroxybutyryl-CoA epimerase: fadJ; 3-hydroxyacyl-CoA dehydrogenase / enoyl-CoA hydratase / 3-hydroxybutyryl-CoA epimerase / enoyl-CoA isomerase: fadB.
Nerol => cis-Citral. Nerol + NADP+ <=> cis-Citral + NADPH + H+ (R08083, EC 1.1.1.183). Catalysed by alcohol/geraniol dehydrogenase (NADP+): WN53_04090.

Name of this pathway: Pinene, camphor and geraniol degradation - Serratia fonticola DSM 4576
KEGG pathway sfw00907
Class: Metabolism > Metabolism of terpenoids and polyketides
